Pathway: Ether lipid metabolism - Acinetobacter baumannii AYE
KEGG pathway aby00565
Organism: Acinetobacter baumannii AYE (Prokaryotes > Bacteria > other Gammaproteobacteria > Acinetobacter)
Projected from a reference pathway through KEGG orthologs, so not all of it need apply to this organism.
Class: Metabolism > Lipid metabolism

Reactions:
O-1-Alk-1-enyl-2-acyl-sn-glycero-3-phosphoethanolamine => 1-(1-Alkenyl)-sn-glycero-3-phosphoethanolamine. O-1-Alk-1-enyl-2-acyl-sn-glycero-3-phosphoethanolamine + H2O <=> 1-(1-Alkenyl)-sn-glycero-3-phosphoethanolamine + Carboxylate (R07379, EC 3.1.1.4). Catalysed by phospholipase A1/A2: ABAYE1646.
O-1-Alk-1-enyl-2-acyl-sn-glycero-3-phosphoethanolamine => 1-Alkenyl-2-acylglycerol. O-1-Alk-1-enyl-2-acyl-sn-glycero-3-phosphoethanolamine + H2O <=> 1-Alkenyl-2-acylglycerol + Ethanolamine phosphate (R07381, EC 3.1.4.3). Catalysed by phospholipase C: plc (ABAYE1520), plc (ABAYE3825).
1-Radyl-2-acyl-sn-glycero-3-phosphocholine => 1-Organyl-2-lyso-sn-glycero-3-phosphocholine. 1-Radyl-2-acyl-sn-glycero-3-phosphocholine + H2O <=> 1-Organyl-2-lyso-sn-glycero-3-phosphocholine + Carboxylate (R07387, EC 3.1.1.4). Catalysed by phospholipase A1/A2: ABAYE1646.
